PJ (cumbof/muODE): PWY-8427
Organism: an organism or community that the file does not name
44 reactions and 5 genes.

reaction | equation | compartment | EC | gene rule | PMID
rxn05329_c0: (3R)-3-Hydroxybutanoyl-[acyl-carrier-protein] hydro-lyase | (R)-3-Hydroxybutanoyl-[acyl-carrier protein] → H2O + But-2-enoyl-[acyl-carrier protein] | cytosol | 4.2.1.59 | CP102285_1_353 | -
rxn07981_c0: 3-hydroxyacyl-[acyl-carrier-protein] dehydratase (n-C4:0) | (R)-3-Hydroxyacyl-[acyl-carrier protein] ⇌ H2O + But-2-enoyl-[acyl-carrier protein] | cytosol | 4.2.1.59 | CP102285_1_353 | -
rxn05330_c0: (3R)-3-Hydroxybutanoyl-[acyl-carrier-protein] hydro-lyase | D-3-Hydroxyhexanoyl-[acp] ⇌ H2O + (2E)-Hexenoyl-[acp] | cytosol | 2.3.1.85, 2.3.1.86 | CP102285_1_1356 or CP102285_1_3381 or CP102285_1_3419 or CP102285_1_353 | -
rxn05332_c0: (3R)-3-Hydroxypalmitoyl-[acyl-carrier-protein] hydro-lyase | R-3-hydroxypalmitoyl-acyl-carrierprotein- ⇌ H2O + (2E)-Hexadecenoyl-[acp] | cytosol | 2.3.1.85, 2.3.1.86 | CP102285_1_1356 or CP102285_1_3381 or CP102285_1_3419 or CP102285_1_353 | -
rxn05334_c0: (3R)-3-Hydroxybutanoyl-[acyl-carrier-protein] hydro-lyase | (R)-3-Hydroxyoctanoyl-[acyl-carrier protein] → H2O + (2E)-Octenoyl-[acp] | cytosol | 2.3.1.85, 2.3.1.86 | CP102285_1_1356 or CP102285_1_3381 or CP102285_1_3419 or CP102285_1_353 | -
rxn05335_c0: (3R)-3-Hydroxypalmitoyl-[acyl-carrier-protein] hydro-lyase | HMA ⇌ H2O + (2E)-Tetradecenoyl-[acp] | cytosol | 2.3.1.85, 2.3.1.86 | CP102285_1_1356 or CP102285_1_3381 or CP102285_1_3419 or CP102285_1_353 | -
rxn05336_c0: (3R)-3-Hydroxypalmitoyl-[acyl-carrier-protein]:NADP+ oxidoreductase | NADP + R-3-hydroxypalmitoyl-acyl-carrierprotein- ⇌ H+ + NADPH + 3-oxohexadecanoyl-acp | cytosol | 2.3.1.85, 2.3.1.86 | CP102285_1_1356 or CP102285_1_1955 or CP102285_1_3381 or CP102285_1_3419 | -
rxn05337_c0: (3R)-3-Hydroxyhexanoyl-[acyl-carrier-protein]:NADP+ oxidoreductase | NADP + D-3-Hydroxyhexanoyl-[acp] ⇌ H+ + NADPH + 3-Oxohexanoyl-[acp] | cytosol | 2.3.1.85, 2.3.1.86 | CP102285_1_1356 or CP102285_1_1955 or CP102285_1_3381 or CP102285_1_3419 | -
rxn05338_c0: (3R)-3-Hydroxydecanoyl-[acyl-carrier-protein]:NADP+ oxidoreductase | H+ + NADPH + 3-oxodecanoyl-acp → NADP + (R)-3-Hydroxydecanoyl-[acyl-carrier protein] | cytosol | 2.3.1.85, 2.3.1.86 | CP102285_1_1356 or CP102285_1_1955 or CP102285_1_3381 or CP102285_1_3419 | -
rxn05333_c0: (3R)-3-Hydroxybutanoyl-[acyl-carrier-protein] hydro-lyase | (R)-3-Hydroxydecanoyl-[acyl-carrier protein] ⇌ H2O + (2E)-Decenoyl-[acp] | cytosol | 2.3.1.85, 2.3.1.86 | CP102285_1_1356 or CP102285_1_3381 or CP102285_1_3419 or CP102285_1_353 | -
rxn05339_c0: (3R)-3-Hydroxybutanoyl-[acyl-carrier protein]:NADP+ oxidoreductase | NADP + (R)-3-Hydroxybutanoyl-[acyl-carrier protein] ⇌ H+ + NADPH + Acetoacetyl-ACP | cytosol | 2.3.1.85, 2.3.1.86 | CP102285_1_1356 or CP102285_1_1955 or CP102285_1_3381 or CP102285_1_3419 | -
rxn05340_c0: (3R)-3-Hydroxydodecanoyl-[acyl-carrier-protein]:NADP+ oxidoreductase | NADP + D-3-Hydroxydodecanoyl-[acp] ⇌ H+ + NADPH + 3-oxododecanoyl-acp | cytosol | 2.3.1.85, 2.3.1.86 | CP102285_1_1356 or CP102285_1_1955 or CP102285_1_3381 or CP102285_1_3419 | -
rxn05341_c0: (3R)-3-Hydroxyoctanoyl-[acyl-carrier-protein]:NADP+ oxidoreductase | NADP + (R)-3-Hydroxyoctanoyl-[acyl-carrier protein] ⇌ H+ + NADPH + 3-oxooctanoyl-acp | cytosol | 2.3.1.85, 2.3.1.86 | CP102285_1_1356 or CP102285_1_1955 or CP102285_1_3381 or CP102285_1_3419 | -
rxn05342_c0: (3R)-3-Hydroxytetradecanoyl-[acyl-carrier-protein]:NADP+ oxidoreductase | NADP + HMA ⇌ H+ + NADPH + 3-oxotetradecanoyl-acp | cytosol | 2.3.1.85, 2.3.1.86 | CP102285_1_1356 or CP102285_1_1955 or CP102285_1_3381 or CP102285_1_3419 | -
rxn05360_c0: 4-methyl-3-oxo-hexanoyl-ACP:NADP+ oxidoreductase | H+ + NADPH + 4-methyl-3-oxo-hexanoyl-ACP ⇌ NADP + 4-methyl-3-hydroxy-hexanoyl-ACP | cytosol | 1.1.1.100 | CP102285_1_1955 | -
rxn05364_c0: 6-methyl-3-oxo-octanoyl-ACP:NADP+ oxidoreductase | H+ + NADPH + 6-methyl-3-oxo-octanoyl-ACP ⇌ NADP + 6-methyl-3-hydroxy-octanoyl-ACP | cytosol | 1.1.1.100 | CP102285_1_1955 | -
rxn05368_c0: 8-methyl-3-oxo-decanoyl-ACP:NADP+ oxidoreductase | H+ + NADPH + 8-methyl-3-oxo-decanoyl-ACP ⇌ NADP + 8-methyl-3-hydroxy-decanoyl-ACP | cytosol | 1.1.1.100 | CP102285_1_1955 | -
rxn05372_c0: 10-methyl-3-oxo-dodecanoyl-ACP:NADP+ oxidoreductase | H+ + NADPH + 10-methyl-3-oxo-dodecanoyl-ACP ⇌ NADP + 10-methyl-3-hydroxy-dodecanoyl-ACP | cytosol | 1.1.1.100 | CP102285_1_1955 | -
rxn05376_c0: 12-methyl-3-oxo-tetra-decanoyl-ACP:NADP+ oxidoreductase | H+ + NADPH + 12-methyl-3-oxo-tetra-decanoyl-ACP ⇌ NADP + 12-methyl-3-hydroxy-tetra-decanoyl-ACP | cytosol | 1.1.1.100 | CP102285_1_1955 | -
rxn05380_c0: 14-methyl-3-oxo-hexa-decanoyl-ACP:NADP+ oxidoreductase | H+ + NADPH + 14-methyl-3-oxo-hexa-decanoyl-ACP ⇌ NADP + 14-methyl-3-hydroxy-hexa-decanoyl-ACP | cytosol | 1.1.1.100 | CP102285_1_1955 | -
rxn05385_c0: 5-methyl-3-oxo-hexanoyl-ACP:NADP+ oxidoreductase | H+ + NADPH + 5-methyl-3-oxo-hexanoyl-ACP ⇌ NADP + 5-methyl-3-hydroxy-hexanoyl-ACP | cytosol | 1.1.1.100 | CP102285_1_1955 | -
rxn05389_c0: 7-methyl-3-oxo-octanoyl-ACP:NADP+ oxidoreductase | H+ + NADPH + 7-methyl-3-oxo-octanoyl-ACP ⇌ NADP + 7-methyl-3-hydroxy-octanoyl-ACP | cytosol | 1.1.1.100 | CP102285_1_1955 | -
rxn05393_c0: 9-methyl-3-oxo-decanoyl-ACP:NADP+ oxidoreductase | H+ + NADPH + 9-methyl-3-oxo-decanoyl-ACP ⇌ NADP + 9-methyl-3-hydroxy-decanoyl-ACP | cytosol | 1.1.1.100 | CP102285_1_1955 | -
rxn05397_c0: 11-methyl-3-oxo-dodecanoyl-ACP:NADP+ oxidoreductase | H+ + NADPH + 11-methyl-3-oxo-dodecanoyl-ACP ⇌ NADP + 11-methyl-3-hydroxy-dodecanoyl-ACP | cytosol | 1.1.1.100 | CP102285_1_1955 | -
rxn05401_c0: 13-methyl-3-oxo-tetra-decanoyl-ACP:NADP+ oxidoreductase | H+ + NADPH + 13-methyl-3-oxo-tetra-decanoyl-ACP ⇌ NADP + 13-methyl-3-hydroxy-tetra-decanoyl-ACP | cytosol | 1.1.1.100 | CP102285_1_1955 | -
rxn05405_c0: 15-methyl-3-oxo-hexa-decanoyl-ACP:NADP+ oxidoreductase | H+ + NADPH + 15-methyl-3-oxo-hexa-decanoyl-ACP ⇌ NADP + 15-methyl-3-hydroxy-hexa-decanoyl-ACP | cytosol | 1.1.1.100 | CP102285_1_1955 | -
rxn05410_c0: 4-methyl-3-oxo-pentanoyl-ACP:NADP+ oxidoreductase | H+ + NADPH + 4-methyl-3-oxo-pentanoyl-ACP ⇌ NADP + 4-methyl-3-hydroxy-pentanoyl-ACP | cytosol | 1.1.1.100 | CP102285_1_1955 | -
rxn05414_c0: 6-methyl-3-oxo-heptanoyl-ACP:NADP+ oxidoreductase | H+ + NADPH + 6-methyl-3-oxo-heptanoyl-ACP ⇌ NADP + 6-methyl-3-hydroxy-heptanoyl-ACP | cytosol | 1.1.1.100 | CP102285_1_1955 | -
rxn05418_c0: 8-methyl-3-oxo-nonanoyl-ACP:NADP+ oxidoreductase | H+ + NADPH + 8-methyl-3-oxo-nonanoyl-ACP ⇌ NADP + 8-methyl-3-hydroxy-nonanoyl-ACP | cytosol | 1.1.1.100 | CP102285_1_1955 | -
rxn05422_c0: 10-methyl-3-oxo-undecanoyl-ACP:NADP+ oxidoreductase | H+ + NADPH + 10-methyl-3-oxo-undecanoyl-ACP ⇌ NADP + 10-methyl-3-hydroxy-undecanoyl-ACP | cytosol | 1.1.1.100 | CP102285_1_1955 | -
rxn05426_c0: 12-methyl-3-oxo-tridecanoyl-ACP:NADP+ oxidoreductase | H+ + NADPH + 12-methyl-3-oxo-tridecanoyl-ACP ⇌ NADP + 12-methyl-3-hydroxy-tridecanoyl-ACP | cytosol | 1.1.1.100 | CP102285_1_1955 | -
rxn05430_c0: 14-methyl-3-oxo-pentadecanoyl-ACP:NADP+ oxidoreductase | H+ + NADPH + 14-methyl-3-oxo-pentadecanoyl-ACP ⇌ NADP + 14-methyl-3-hydroxy-pentadecanoyl-ACP | cytosol | 1.1.1.100 | CP102285_1_1955 | -
rxn05461_c0: 3-Hydroxyoctodecanoyl-ACP:NADP+ oxidoreductase | H+ + NADPH + 3-Oxooctodecanoyl-ACP ⇌ NADP + 3-Hydroxyoctodecanoyl-ACP | cytosol | 1.1.1.100 | CP102285_1_1955 | -
rxn06698_c0: (3R)-3-Hydroxypalmitoyl-[acyl-carrier protein] hydro-lyase | R-3-hydroxypalmitoyl-acyl-carrierprotein- ⇌ H2O + 2-Hexadecenoyl-[acyl-carrier protein] | cytosol | 4.2.1.59 | CP102285_1_353 | -
rxn07987_c0: 3-oxoacyl-[acyl-carrier-protein] reductase (n-C12:1) | H+ + NADPH + 3-oxo-cis-dodec-5-enoyl-[acyl-carrier protein] ⇌ NADP + (R)-3-hydroxy-cis-dodec-5-enoyl-[acyl-carrier protein] | cytosol | 1.1.1.100 | CP102285_1_1955 | -
rxn07976_c0: 3-hydroxyacyl-[acyl-carrier-protein] dehydratase (n-C12:1) | (R)-3-hydroxy-cis-dodec-5-enoyl-[acyl-carrier protein] → H2O + trans-3-cis-5-dodecenoyl-[acyl-carrier protein] | cytosol | 4.2.1.59 | CP102285_1_353 | -
rxn07989_c0: 3-oxoacyl-[acyl-carrier-protein] reductase (n-C14:1) | H+ + NADPH + 3-oxo-cis-myristol-7-eoyl-[acyl-carrier protein] ⇌ NADP + (R)-3-hydroxy-cis-myristol-7-eoyl-[acyl-carrier protein] | cytosol | 1.1.1.100 | CP102285_1_1955 | -
rxn07977_c0: 3-hydroxyacyl-[acyl-carrier-protein] dehydratase (n-C14:1) | (R)-3-hydroxy-cis-myristol-7-eoyl-[acyl-carrier protein] → H2O + trans-3-cis-7-myristoleoyl-[acyl-carrier protein] | cytosol | 4.2.1.59 | CP102285_1_353 | -
rxn07991_c0: 3-oxoacyl-[acyl-carrier-protein] reductase (n-C16:1) | H+ + NADPH + 3-oxo-cis-palm-9-eoyl-[acyl-carrier protein] ⇌ NADP + (R)-3-hydroxy-cis-palm-9-eoyl-[acyl-carrier protein] | cytosol | 1.1.1.100 | CP102285_1_1955 | -
rxn07978_c0: 3-hydroxyacyl-[acyl-carrier-protein] dehydratase (n-C16:1) | (R)-3-hydroxy-cis-palm-9-eoyl-[acyl-carrier protein] → H2O + trans-3-cis-9-palmitoleoyl-[acyl-carrier protein] | cytosol | 4.2.1.59 | CP102285_1_353 | -
rxn07992_c0: 3-oxoacyl-[acyl-carrier-protein] reductase (n-C18:0) | H+ + NADPH + 3-Oxooctadecanoyl-[acyl-carrier protein] ⇌ NADP + R-3-Hydroxyoctadecanoyl-acyl-carrierprotein- | cytosol | 1.1.1.100 | CP102285_1_1955 | -
rxn07979_c0: 3-hydroxyacyl-[acyl-carrier-protein] dehydratase (n-C18:0) | R-3-Hydroxyoctadecanoyl-acyl-carrierprotein- → H2O + trans-octadec-2-enoyl-[acyl-carrier protein] | cytosol | 4.2.1.59 | CP102285_1_353 | -
rxn07993_c0: 3-oxoacyl-[acyl-carrier-protein] reductase (n-C18:1) | H+ + NADPH + 3-oxo-cis-vacc-11-enoyl-[acyl-carrier protein] ⇌ NADP + (R)-3-hydroxy-cis-vacc-11-enoyl-[acyl-carrier protein] | cytosol | 1.1.1.100 | CP102285_1_1955 | -
rxn07980_c0: 3-hydroxyacyl-[acyl-carrier-protein] dehydratase (n-C18:1) | (R)-3-hydroxy-cis-vacc-11-enoyl-[acyl-carrier protein] → H2O + trans-3-cis-11-vacceoyl-[acyl-carrier protein] | cytosol | 4.2.1.59 | CP102285_1_353 | -

Genes: CP102285_1_353, CP102285_1_1356, CP102285_1_3381, CP102285_1_3419, CP102285_1_1955